Model Exported from COBRA Toolbox (emilpaulitz/PCM): Strigol biosynthesis
Organism: an organism or community that the file does not name
8 reactions and 4 genes.

1. beta-carotene 9-cis-all-trans isomerase, EC 5.2.1.14
   beta-Carotene <-> 9-cis-beta-Carotene  (chloroplast)
   Genes: AT1G03055

2. 9-cis-beta-carotene:O2 oxidoreductase (9',10'-cleaving), EC 1.13.11.68
   O2, oxygen + 9-cis-beta-Carotene <-> 9-cis-10'-Apo-beta-carotenal + beta-Ionone  (chloroplast)
   Genes: AT2G44990

3. 9-cis-10'-apo-beta-carotenal:O2 oxidoreductase (14,15-cleaving, carlactone-forming), EC 1.13.11.69
   2 O2, oxygen + 9-cis-10'-Apo-beta-carotenal <-> Carlactone + (2E,4E,6E)-7-Hydroxy-4-methylhepta-2,4,6-trienal  (chloroplast)
   Genes: AT4G32810

4. R13560, EC 1.14.-.-
   Carlactone <-> (11R)-Carlactonoic acid  (chloroplast)
   Genes: AT2G26170

5. R13563
   (11R)-Carlactonoic acid <-> 5-Deoxystrigol  (chloroplast)
   Genes: AT1G03055

6. R08990, EC 1.14.13.-
   5-Deoxystrigol <-> Strigol  (chloroplast)
   Genes: AT1G03055

7. Strigol transporter
   Strigol [chloroplast] -> Strigol [cytosol]

Boundary reactions, chloroplast, leaves the system: (2E,4E,6E)-7-Hydroxy-4-methylhepta-2,4,6-trienal.

Genes: AT1G03055, AT2G44990, AT4G32810, AT2G26170